One subsystem of Generated by homology with MetaCyc database (JunGeng/Microbiota-D3), a genome-scale metabolic model of Anaerostipes caccae L1-92: 4 reactions and 4 genes.

- alpha-D-glucopyranose 1-phosphate + H+ + UTP <-> UDP-alpha-D-glucose + diphosphate in the system. UTP-glucose-1-phosphate uridylyltransferase;UTP--glucose-1-phosphate uridylyltransferase;UDP-glucose pyrophosphorylase;UTPmdashglucose-1-phosphate uridylyltransferase;UTP:glucose-1-phosphate uridylyltransferase;UDP-galactose/glucose pyrophosphorylase;UDP-D-glucose pyrophosphorylase (EC 2.7.7.64, 2.7.7.9), encoded by WP_006565696.1. PMID 16829585. Rhea 19892; KEGG R00289.
- ATP + beta-D-fructofuranose -> ADP + beta-D-fructofuranose 6-phosphate + H+ in the system. fructokinase;ATP:D-fructose 6-phosphotransferase;manno(fructo)kinase (EC 2.7.1.4), encoded by LCQ53_RS12035. Rhea 16126; KEGG R00760.
- D-glucose-6-phosphate <-> beta-D-fructofuranose 6-phosphate in the system. phosphohexose isomerase;phosphoglucose isomerase;glucose-6-phosphate isomerase;Glucose-6-phosphate isomerase;glucose 6-phosphate isomerase (EC 5.3.1.9), encoded by LCQ53_RS07035. Rhea 11819; KEGG R00771.
- alpha-D-glucopyranose 1-phosphate <-> D-glucose-6-phosphate in the system. phosphoglucomutase;alpha-phosphoglucomutase (EC 5.4.2.2), encoded by WP_006568163.1. Rhea 23539; KEGG R00959.

Subsystem: sucrose degradation II (sucrose synthase)